Model Exported from COBRA Toolbox (emilpaulitz/PCM): MetaCyc:L-leucine biosynthesis
Organism: Arabidopsis thaliana
18 reactions and 11 genes.

1. L-Leucine:2-oxoglutarate aminotransferase (R01090_EXP_1), EC 2.6.1.42
   alpha-Ketoglutarate, 2-Oxoglutarate + L-Leucine + 0.103242 prot_Q9M401 → Glutamate + 4-Methyl-2-oxopentanoate  (chloroplast)
   Genes: BCAT3
   Rhea 18321, 18322; KEGG R01090; MetaNetX MNXR192685

2. L-Leucine:2-oxoglutarate aminotransferase (reversible) (R01090_REV_EXP_1), EC 2.6.1.42
   Glutamate + 4-Methyl-2-oxopentanoate + 0.17846 prot_Q9M401 → alpha-Ketoglutarate, 2-Oxoglutarate + L-Leucine  (chloroplast)
   Genes: BCAT3
   Rhea 18321, 18322; KEGG R01090; MetaNetX MNXR192685

3. L-Leucine:2-oxoglutarate aminotransferase (R01090_EXP_2), EC 2.6.1.42
   alpha-Ketoglutarate, 2-Oxoglutarate + L-Leucine + 0.10464 prot_Q9FYA6 → Glutamate + 4-Methyl-2-oxopentanoate  (chloroplast)
   Genes: ATBCAT-5
   Rhea 18321, 18322; KEGG R01090; MetaNetX MNXR192685

4. L-Leucine:2-oxoglutarate aminotransferase (reversible) (R01090_REV_EXP_2), EC 2.6.1.42
   Glutamate + 4-Methyl-2-oxopentanoate + 0.180877 prot_Q9FYA6 → alpha-Ketoglutarate, 2-Oxoglutarate + L-Leucine  (chloroplast)
   Genes: ATBCAT-5
   Rhea 18321, 18322; KEGG R01090; MetaNetX MNXR192685

5. acetyl-CoA:3-methyl-2-oxobutanoate C-acetyltransferase (thioester-hydrolysing, carboxymethyl-forming); (R01213_EXP_1), EC 2.3.3.13
   H2O, water + [FA0705] CoA 2:0 [Acetyl coenzyme A] + 3-Methyl-2-oxobutanoate + 0.0423926 prot_Q9LPR4 → H+, proton + alpha-Isopropylmalate + CoA  (chloroplast)
   Genes: MAML-4
   Rhea 21524, 21525; KEGG R01213; MetaNetX MNXR188277

6. 2-Isopropylmalate hydro-lyase (R03968), EC 4.2.1.33
   2 H+, proton + alpha-Isopropylmalate + 0.00019186 prot_Q94AR8 + 9.34296e-05 prot_Q9ZW85 → H2O, water + 2-Isopropylmaleate  (chloroplast)
   Genes: AT2G43090 and IIL1
   Rhea 16293, 16294; KEGG R03968; MetaNetX MNXR195472

7. acetyl-CoA:3-methyl-2-oxobutanoate C-acetyltransferase (thioester-hydrolysing, carboxymethyl-forming); (R01213_EXP_2), EC 2.3.3.13
   H2O, water + [FA0705] CoA 2:0 [Acetyl coenzyme A] + 3-Methyl-2-oxobutanoate + 0.0420593 prot_Q9C550 → H+, proton + alpha-Isopropylmalate + CoA  (chloroplast)
   Genes: IMS1
   Rhea 21524, 21525; KEGG R01213; MetaNetX MNXR188277

8. 3-Isopropylmalate hydro-lyase (R04001), EC 4.2.1.33
   2 H+, proton + (2R,3S)-3-Isopropylmalate + 0.00019186 prot_Q94AR8 + 9.34296e-05 prot_Q9ZW85 → H2O, water + 2-Isopropylmaleate  (chloroplast)
   Genes: AT2G43090 and IIL1
   Rhea 10676, 10677; KEGG R04001; MetaNetX MNXR195474

9. acetyl-CoA:3-methyl-2-oxobutanoate C-acetyltransferase (thioester-hydrolysing, carboxymethyl-forming); (R01213_EXP_3), EC 2.3.3.13
   H2O, water + [FA0705] CoA 2:0 [Acetyl coenzyme A] + 3-Methyl-2-oxobutanoate + 0.0340278 prot_Q9FG67 → H+, proton + alpha-Isopropylmalate + CoA  (chloroplast)
   Genes: MAM1
   Rhea 21524, 21525; KEGG R01213; MetaNetX MNXR188277

10. (2R,3S)-3-isopropylmalate:NAD+ oxidoreductase (R04426_EXP_1), EC 1.1.1.85
   H+, proton + (2R,3S)-3-Isopropylmalate + NAD+ + 1.34583 prot_Q9SA14 → NADH + (2S)-2-Isopropyl-3-oxosuccinate  (chloroplast)
   Genes: IMD3
   Rhea 10892, 10893; KEGG R04426; MetaNetX MNXR100878

11. 2-Oxo-4-methyl-3-carboxypentanoate decarboxylation (R01652_EXP_1), EC 1.1.1.85
   (2S)-2-Isopropyl-3-oxosuccinate + 1.34583 prot_Q9SA14 → H+, proton + 4-Methyl-2-oxopentanoate + CO2, carbon dioxide  (chloroplast)
   Genes: IMD3
   Rhea 25078, 25079; KEGG R01652; MetaNetX MNXR102180

12. (2R,3S)-3-isopropylmalate:NAD+ oxidoreductase (R04426_EXP_2), EC 1.1.1.85
   H+, proton + (2R,3S)-3-Isopropylmalate + NAD+ + 1.33122 prot_P93832 → NADH + (2S)-2-Isopropyl-3-oxosuccinate  (chloroplast)
   Genes: IMD2
   Rhea 10892, 10893; KEGG R04426; MetaNetX MNXR100878

13. 2-Oxo-4-methyl-3-carboxypentanoate decarboxylation (R01652_EXP_2), EC 1.1.1.85
   (2S)-2-Isopropyl-3-oxosuccinate + 1.33122 prot_P93832 → H+, proton + 4-Methyl-2-oxopentanoate + CO2, carbon dioxide  (chloroplast)
   Genes: IMD2
   Rhea 25078, 25079; KEGG R01652; MetaNetX MNXR102180

14. (2R,3S)-3-isopropylmalate:NAD+ oxidoreductase (R04426_EXP_3), EC 1.1.1.85
   H+, proton + (2R,3S)-3-Isopropylmalate + NAD+ + 1.35549 prot_Q9FMT1 → NADH + (2S)-2-Isopropyl-3-oxosuccinate  (chloroplast)
   Genes: IMD1
   Rhea 10892, 10893; KEGG R04426; MetaNetX MNXR100878

15. 2-Oxo-4-methyl-3-carboxypentanoate decarboxylation (R01652_EXP_3), EC 1.1.1.85
   (2S)-2-Isopropyl-3-oxosuccinate + 1.35549 prot_Q9FMT1 → H+, proton + 4-Methyl-2-oxopentanoate + CO2, carbon dioxide  (chloroplast)
   Genes: IMD1
   Rhea 25078, 25079; KEGG R01652; MetaNetX MNXR102180

16. acetyl-CoA:3-methyl-2-oxobutanoate C-acetyltransferase (thioester-hydrolysing, carboxymethyl-forming); (R01213_EXP_4), EC 2.3.3.13
   H2O, water + [FA0705] CoA 2:0 [Acetyl coenzyme A] + 3-Methyl-2-oxobutanoate + 0.0340926 prot_Q9FN52 → H+, proton + alpha-Isopropylmalate + CoA  (chloroplast)
   Genes: IMS2
   Rhea 21524, 21525; KEGG R01213; MetaNetX MNXR188277

17. 2-Isopropylmalate hydro-lyase (reversible) (R03968_REV), EC 4.2.1.33
   H2O, water + 2-Isopropylmaleate + 0.00019186 prot_Q94AR8 + 9.34296e-05 prot_Q9ZW85 → 2 H+, proton + alpha-Isopropylmalate  (chloroplast)
   Genes: AT2G43090 and IIL1
   Rhea 16293, 16294; KEGG R03968; MetaNetX MNXR195472

18. 3-Isopropylmalate hydro-lyase (reversible) (R04001_REV), EC 4.2.1.33
   H2O, water + 2-Isopropylmaleate + 0.00019186 prot_Q94AR8 + 9.34296e-05 prot_Q9ZW85 → 2 H+, proton + (2R,3S)-3-Isopropylmalate  (chloroplast)
   Genes: AT2G43090 and IIL1
   Rhea 10676, 10677; KEGG R04001; MetaNetX MNXR195474